Pyrimidine metabolism in an organism or community that the file does not name
Subsystem of EctoFastaAA_SEED_model (natJimenez/eukaryo_methods), a genome-scale metabolic model of an organism or community that the file does not name. It holds 59 reactions and 28 genes.
The model file names no subsystems; reactions are grouped by the subsystem or pathway that their identifiers have in BiGG, VMH, KEGG or MetaCyc, so a group may be only a fragment of its pathway.

1. UDP phosphohydrolase (rxn00116_c0), EC 3.6.1.5, 3.6.1.6
   H2O + UDP → Phosphate + 2 H+ + UMP  (cytosol_0)
   Genes: CBJ48873.1

2. ATP UMP phosphotransferase (rxn00119_c0), EC 2.7.4.14, 2.7.4.22, 2.7.4.4
   ATP + H+ + UMP ⇌ ADP + UDP  (cytosol_0)
   Genes: CBJ33016.1

3. Uridine 5'-monophosphate phosphohydrolase (rxn00708_c0), EC 3.1.3.5
   H2O + UMP ⇌ Phosphate + Uridine  (cytosol_0)
   Genes: CBN78913.1 or CBN74019.1 or CBJ31142.1

4. Uridine ribohydrolase (rxn15118_c0), EC 3.2.2.3
   H2O + Uridine ⇌ Uracil + beta-D-Ribofuranose  (cytosol_0)
   Genes: unknown gene

5. UDP phosphohydrolase g0 (rxn00116_g0), EC 3.6.1.5, 3.6.1.6
   H2O + UDP → Phosphate + 2 H+ + UMP  (Golgi_0)
   Genes: CBJ48873.1

6. ATP UDP phosphotransferase (rxn00117_c0), EC 2.7.4.6
   ATP + UDP ⇌ ADP + UTP  (cytosol_0)
   Genes: CBJ49264.1 or CBJ48641.1 or CBJ28342.1 or CBN75928.1

7. UTP phosphohydrolase (rxn00120_c0), EC 3.6.1.15, 3.6.1.39, 3.6.1.5
   H2O + UTP → Phosphate + UDP + H+  (cytosol_0)
   Genes: CBJ48873.1

8. UTP L glutamine amido ligase ADP forming (rxn00412_c0), EC 6.3.4.2
   H2O + ATP + L-Glutamine + UTP → ADP + Phosphate + L-Glutamate + CTP + 2 H+  (cytosol_0)
   Genes: CBJ28563.1 or CBJ28878.1 or CBJ30508.1 or CBJ33951.1

9. CTP phosphohydrolase (rxn00408_c0), EC 3.6.1.15, 3.6.1.5
   H2O + CTP → Phosphate + H+ + CDP  (cytosol_0)
   Genes: CBJ48873.1

10. ATP:CMP phosphotransferase (rxn00364_c0), EC 2.7.4.14, 2.7.4.25
   ATP + CMP + H+ ⇌ ADP + CDP  (cytosol_0)
   Genes: CBJ33016.1

11. CDP phosphohydrolase (rxn00366_c0), EC 3.6.1.5, 3.6.1.6
   H2O + CDP → Phosphate + CMP + 2 H+  (cytosol_0)
   Genes: CBJ48873.1

12. ATP CDP phosphotransferase (rxn00409_c0), EC 2.7.4.6
   ATP + CDP ⇌ ADP + CTP  (cytosol_0)
   Genes: CBJ49264.1 or CBN75928.1 or CBJ28342.1 or CBJ48641.1

13. ATP UDP phosphotransferase d0 (rxn00117_d0), EC 2.7.4.6
   ATP + UDP ⇌ ADP + UTP  (stroma_0)
   Genes: CBJ49264.1 or CBN75928.1 or CBJ48641.1 or CBJ28342.1

14. ATP UDP phosphotransferase m0 (rxn00117_m0), EC 2.7.4.6
   ATP + UDP ⇌ ADP + UTP  (mitochondria_0)
   Genes: CBJ49264.1 or CBN75928.1 or CBJ28342.1 or CBJ48641.1

15. ATP UDP phosphotransferase n0 (rxn00117_n0), EC 2.7.4.6
   ATP + UDP ⇌ ADP + UTP  (nucleus_0)
   Genes: CBN75928.1 or CBJ48641.1 or CBJ28342.1 or CBJ49264.1

16. ATP UDP phosphotransferase x0 (rxn00117_x0), EC 2.7.4.6
   ATP + UDP ⇌ ADP + UTP  (peroxisome_0)
   Genes: CBJ28342.1 or CBJ48641.1 or CBN75928.1 or CBJ49264.1

17. UTP phosphohydrolase g0 (rxn00120_g0), EC 3.6.1.15, 3.6.1.39, 3.6.1.5
   H2O + UTP → Phosphate + UDP + H+  (Golgi_0)
   Genes: CBJ48873.1

18. Cytidine-5'-monophosphate phosphohydrolase (rxn00363_c0), EC 3.1.3.5, 3.1.3.91
   H2O + CMP ⇌ Phosphate + Cytidine  (cytosol_0)
   Genes: CBN74019.1 or CBJ31142.1 or CBN78913.1

19. CTP phosphohydrolase g0 (rxn00408_g0), EC 3.6.1.15, 3.6.1.5
   H2O + CTP → Phosphate + H+ + CDP  (Golgi_0)
   Genes: CBJ48873.1

20. CDP phosphohydrolase g0 (rxn00366_g0), EC 3.6.1.5, 3.6.1.6
   H2O + CDP → Phosphate + CMP + 2 H+  (Golgi_0)
   Genes: CBJ48873.1

21. ATP CDP phosphotransferase d0 (rxn00409_d0), EC 2.7.4.6
   ATP + CDP ⇌ ADP + CTP  (stroma_0)
   Genes: CBJ49264.1 or CBJ48641.1 or CBJ28342.1 or CBN75928.1

22. ATP CDP phosphotransferase m0 (rxn00409_m0), EC 2.7.4.6
   ATP + CDP ⇌ ADP + CTP  (mitochondria_0)
   Genes: CBJ48641.1 or CBJ28342.1 or CBN75928.1 or CBJ49264.1

23. ATP CDP phosphotransferase n0 (rxn00409_n0), EC 2.7.4.6
   ATP + CDP ⇌ ADP + CTP  (nucleus_0)
   Genes: CBJ49264.1 or CBN75928.1 or CBJ28342.1 or CBJ48641.1

24. ATP CDP phosphotransferase x0 (rxn00409_x0), EC 2.7.4.6
   ATP + CDP ⇌ ADP + CTP  (peroxisome_0)
   Genes: CBJ49264.1 or CBJ48641.1 or CBJ28342.1 or CBN75928.1

25. hydrogen carbonate L glutamine amido ligase ADP forming carbamate phosphorylating d0 (rxn00414_d0), EC 6.3.5.5
   H2O + 2 ATP + L-Glutamine + H2CO3 → 2 ADP + Phosphate + L-Glutamate + 2 H+ + Carbamoylphosphate  (stroma_0)
   Genes: CBN78778.1 or CBJ30744.1

26. Carbamoyl-phosphate:L-aspartate carbamoyltransferase (rxn01018_d0), EC 2.1.3.2
   L-Aspartate + Carbamoylphosphate ⇌ Phosphate + H+ + N-Carbamoyl-L-aspartate  (stroma_0)
   Genes: CBJ48729.1

27. (S)-Dihydroorotate amidohydrolase (rxn01465_d0), EC 3.5.2.3
   H2O + S-Dihydroorotate ⇌ H+ + N-Carbamoyl-L-aspartate  (stroma_0)
   Genes: CBJ26134.1 or CBJ29898.1 or CBN78768.1

28. 5,6-Dihydrouracil:NADP+ oxidoreductase (rxn00720_d0), EC 1.3.1.2
   NADP + Hydrouracil ⇌ NADPH + H+ + Uracil  (stroma_0)
   Genes: unknown gene

29. UMP diphosphate phospho alpha D ribosyltransferase d0 (rxn00711_d0), EC 2.4.2.9
   Uracil + PRPP → PPi + H+ + UMP  (stroma_0)
   Genes: unknown gene

30. dCMP aminohydrolase (rxn01217_c0), EC 3.5.4.12
   H2O + H+ + dCMP → NH3 + dUMP  (cytosol_0)
   Genes: CBN75987.1

31. 5,10-Methylenetetrahydrofolate:dUMP C-methyltransferase (rxn01520_c0), EC 2.1.1.45
   5-10-Methylenetetrahydrofolate + dUMP → dTMP + Dihydrofolate  (cytosol_0)
   Genes: CBN75105.1 or CBN76613.1 or CBJ30343.1 or CBJ29282.1

32. ATP:dTMP phosphotransferase (rxn01513_c0), EC 2.7.4.12, 2.7.4.13, 2.7.4.9
   ATP + H+ + dTMP ⇌ ADP + dTDP  (cytosol_0)
   Genes: unknown gene

33. dTDP phosphohydrolase (rxn01511_c0), EC 3.6.1.5, 3.6.1.6
   H2O + dTDP → Phosphate + 2 H+ + dTMP  (cytosol_0)
   Genes: CBJ48873.1

34. ATP dTDP phosphotransferase (rxn01512_c0), EC 2.7.4.6
   ATP + dTDP ⇌ ADP + TTP  (cytosol_0)
   Genes: CBJ48641.1 or CBJ28342.1 or CBN75928.1 or CBJ49264.1

35. dTTP nucleotidohydrolase (rxn01514_c0), EC 3.6.1.15, 3.6.1.39, 3.6.1.5
   H2O + TTP → Phosphate + H+ + dTDP  (cytosol_0)
   Genes: CBJ48873.1

36. Orotidine 5 phosphate diphosphate phospho alpha D ribosyl transferase (rxn01362_c0), EC 2.4.2.10
   PRPP + Orotate → PPi + H+ + Orotidylic acid  (cytosol_0)
   Genes: CBJ26926.1 or CBJ31764.1

37. orotidine 5 phosphate carboxy lyase UMP forming (rxn00710_c0), EC 4.1.1.23
   H+ + Orotidylic acid → CO2 + UMP  (cytosol_0)
   Genes: CBJ31764.1 or CBJ26926.1

38. (S)-Dihydroorotate amidohydrolase (rxn01465_c0), EC 3.5.2.3
   H2O + S-Dihydroorotate ⇌ H+ + N-Carbamoyl-L-aspartate  (cytosol_0)
   Genes: CBN78768.1 or CBJ29898.1 or CBJ26134.1

39. ATP dTDP phosphotransferase d0 (rxn01512_d0), EC 2.7.4.6
   ATP + dTDP ⇌ ADP + TTP  (stroma_0)
   Genes: CBN75928.1 or CBJ28342.1 or CBJ48641.1 or CBJ49264.1

40. ATP dTDP phosphotransferase n0 (rxn01512_n0), EC 2.7.4.6
   ATP + dTDP ⇌ ADP + TTP  (nucleus_0)
   Genes: CBJ49264.1 or CBN75928.1 or CBJ28342.1 or CBJ48641.1

41. ATP dTDP phosphotransferase x0 (rxn01512_x0), EC 2.7.4.6
   ATP + dTDP ⇌ ADP + TTP  (peroxisome_0)
   Genes: CBN75928.1 or CBJ48641.1 or CBJ28342.1 or CBJ49264.1

42. ATP:dTMP phosphotransferase (rxn01513_m0), EC 2.7.4.12, 2.7.4.13, 2.7.4.9
   ATP + H+ + dTMP ⇌ ADP + dTDP  (mitochondria_0)
   Genes: unknown gene

43. ATP dTDP phosphotransferase m0 (rxn01512_m0), EC 2.7.4.6
   ATP + dTDP ⇌ ADP + TTP  (mitochondria_0)
   Genes: CBN75928.1 or CBJ48641.1 or CBJ28342.1 or CBJ49264.1

44. dTTP nucleotidohydrolase (rxn01514_g0), EC 3.6.1.15, 3.6.1.39, 3.6.1.5
   H2O + TTP → Phosphate + H+ + dTDP  (Golgi_0)
   Genes: CBJ48873.1

45. dTDP phosphohydrolase g0 (rxn01511_g0), EC 3.6.1.5, 3.6.1.6
   H2O + dTDP → Phosphate + 2 H+ + dTMP  (Golgi_0)
   Genes: CBJ48873.1

46. 5,6-Dihydrouracil amidohydrolase (rxn01626_c0), EC 3.5.2.2
   H2O + Hydrouracil → H+ + 3-Ureidopropanoate  (cytosol_0)
   Genes: unknown gene

47. N-Carbamoyl-beta-alanine amidohydrolase (rxn00654_c0), EC 3.5.1.6
   H2O + 2 H+ + 3-Ureidopropanoate → CO2 + NH3 + beta-Alanine  (cytosol_0)
   Genes: unknown gene

48. 5,6-Dihydrouracil amidohydrolase (rxn01626_r0), EC 3.5.2.2
   H2O + Hydrouracil → H+ + 3-Ureidopropanoate  (endoplasmic_Reticulum_0)
   Genes: unknown gene

49. ATP dCDP phosphotransferase (rxn01673_c0), EC 2.7.4.6
   ATP + dCDP ⇌ ADP + dCTP  (cytosol_0)
   Genes: CBN75928.1 or CBJ48641.1 or CBJ28342.1 or CBJ49264.1

50. ATP dCDP phosphotransferase d0 (rxn01673_d0), EC 2.7.4.6
   ATP + dCDP ⇌ ADP + dCTP  (stroma_0)
   Genes: CBN75928.1 or CBJ28342.1 or CBJ48641.1 or CBJ49264.1

51. ATP dCDP phosphotransferase m0 (rxn01673_m0), EC 2.7.4.6
   ATP + dCDP ⇌ ADP + dCTP  (mitochondria_0)
   Genes: CBJ48641.1 or CBJ28342.1 or CBN75928.1 or CBJ49264.1

52. ATP dCDP phosphotransferase n0 (rxn01673_n0), EC 2.7.4.6
   ATP + dCDP ⇌ ADP + dCTP  (nucleus_0)
   Genes: CBN75928.1 or CBJ28342.1 or CBJ48641.1 or CBJ49264.1

53. ATP dCDP phosphotransferase x0 (rxn01673_x0), EC 2.7.4.6
   ATP + dCDP ⇌ ADP + dCTP  (peroxisome_0)
   Genes: CBN75928.1 or CBJ48641.1 or CBJ28342.1 or CBJ49264.1

54. ATP dUDP phosphotransferase (rxn01678_c0), EC 2.7.4.6
   ATP + dUDP ⇌ ADP + dUTP  (cytosol_0)
   Genes: CBN75928.1 or CBJ48641.1 or CBJ28342.1 or CBJ49264.1

55. dUTP nucleotidohydrolase (rxn01519_c0), EC 3.6.1.19, 3.6.1.23
   H2O + dUTP → PPi + 2 H+ + dUMP  (cytosol_0)
   Genes: CBN77203.1 or CBJ28166.1

56. ATP dUDP phosphotransferase d0 (rxn01678_d0), EC 2.7.4.6
   ATP + dUDP ⇌ ADP + dUTP  (stroma_0)
   Genes: CBN75928.1 or CBJ48641.1 or CBJ28342.1 or CBJ49264.1

57. ATP dUDP phosphotransferase m0 (rxn01678_m0), EC 2.7.4.6
   ATP + dUDP ⇌ ADP + dUTP  (mitochondria_0)
   Genes: CBJ49264.1 or CBN75928.1 or CBJ28342.1 or CBJ48641.1

58. ATP dUDP phosphotransferase n0 (rxn01678_n0), EC 2.7.4.6
   ATP + dUDP ⇌ ADP + dUTP  (nucleus_0)
   Genes: CBJ49264.1 or CBJ48641.1 or CBJ28342.1 or CBN75928.1

59. ATP dUDP phosphotransferase x0 (rxn01678_x0), EC 2.7.4.6
   ATP + dUDP ⇌ ADP + dUTP  (peroxisome_0)
   Genes: CBN75928.1 or CBJ48641.1 or CBJ28342.1 or CBJ49264.1

Genes: CBJ48873.1, CBJ49264.1, CBJ48641.1, CBJ28342.1, CBN75928.1, CBJ33016.1, CBN74019.1, CBJ31142.1, CBN78913.1, CBJ28563.1, CBJ28878.1, CBJ30508.1, CBJ33951.1, CBN78778.1, CBJ30744.1, CBJ31764.1, CBJ26926.1, CBJ48729.1, CBN75987.1, CBN78768.1, CBJ29898.1, CBJ26134.1, CBN77203.1, CBJ28166.1, CBN75105.1, CBN76613.1, CBJ30343.1, CBJ29282.1